Reactions with no subsystem in Komagataella phaffii GS115 (part 32 of 128)
Subsystem of modelPP_Humantransferin (edkerk/pcSecYeastSpecies), a genome-scale metabolic model of Komagataella phaffii GS115. It holds 18083 reactions and 849 genes.

5449. PAS_chr2-1_0530 Misfolding (PAS_chr2-1_0530_degradation_misfolding_m)
   PAS_chr2-1_0530_misfolding → PAS_chr2-1_0530_subunit  (mitochondrion)

5450. PAS_chr2-1_0545 folding into p (PAS_chr2-1_0545_folding_p)
   PAS_chr2-1_0545_peptide → PAS_chr2-1_0545_folding  (peroxisome)

5451. PAS_chr2-1_0545 Misfolding (PAS_chr2-1_0545_misfold_p)
   PAS_chr2-1_0545_folding → PAS_chr2-1_0545_misfolding  (peroxisome)

5452. PAS_chr2-1_0545 Misfolding (PAS_chr2-1_0545_degradation_misfolding_p)
   PAS_chr2-1_0545_misfolding → PAS_chr2-1_0545_subunit  (peroxisome)

5453. PAS_chr2-1_0549_degradation_misfolding_c
   PAS_chr2-1_0549_misfolding → PAS_chr2-1_0549_subunit  (cytoplasm)

5454. r_PAS_chr2-1_0549_subunit_degradation
   683 H2O + 683 ATP + PAS_chr2-1_0549_subunit → 683 H+ + 683 Phosphate + 13 L-Glutamine + 11 L-Glutamate + 683 ADP + 13 L-Methionine + 39 L-Serine + 35 L-Alanine + 19 L-Aspartate + 22 Glycine + 22 L-Asparagine + 13 L-Arginine + 22 L-Tryptophan + 50 L-Phenylalanine + 22 L-Lysine + 24 L-Tyrosine + 25 L-Threonine + 8 L-Cysteine + 75 L-Leucine + 9 L-Histidine + 32 L-Valine + 28 L-Proline + 45 L-Isoleucine  (cytoplasm)

5455. PAS chr2-1 0549 M8 GLNG Golgi N linked glycosylation I sec Och1p complex (PAS_chr2-1_0549_GLNG_Golgi_N_linked_glycosylation_I_sec_Och1p_complex)
   GDP-D-mannose + PAS_chr2-1_0549_M8 → GDP + PAS_chr2-1_0549_M8_GNG_G1  (Golgi)

5456. PAS chr2-1 0549 M8 GLNG Golgi N linked glycosylation II sec MPOLI complex (PAS_chr2-1_0549_GLNG_Golgi_N_linked_glycosylation_II_sec_MPOLI_complex)
   1.8 GDP-D-mannose + PAS_chr2-1_0549_M8_GNG_G1 → 1.8 GDP + PAS_chr2-1_0549_M8_GNG_G2  (Golgi)

5457. PAS chr2-1 0549 M8 GLNG Golgi N linked glycosylation III sec MPoLII complex (PAS_chr2-1_0549_GLNG_Golgi_N_linked_glycosylation_III_sec_MPoLII_complex)
   6 GDP-D-mannose + PAS_chr2-1_0549_M8_GNG_G2 → 6 GDP + PAS_chr2-1_0549_M8_GNG_G3  (Golgi)

5458. PAS chr2-1 0549 M8 GLNG Golgi N linked glycosylation II sec Mnn2pA complex (PAS_chr2-1_0549_GLNG_Golgi_N_linked_glycosylation_II_sec_Mnn2pA_complex)
   0.2 GDP-D-mannose + PAS_chr2-1_0549_M8_GNG_G3 → 0.2 GDP + PAS_chr2-1_0549_M8_GNG_G4  (Golgi)

5459. PAS_chr2-1_0549_M8_GNG_G4 Mature (PAS_chr2-1_0549_Mature)
   PAS_chr2-1_0549_M8_GNG_G4 → PAS_chr2-1_0549_M8_GNG_G4_mature  (Golgi)

5460. PAS chr2-1 0549 M8 GLNG Golgi N linked glycosylation II sec Mnn2pB complex (PAS_chr2-1_0549_GLNG_Golgi_N_linked_glycosylation_II_sec_Mnn2pB_complex)
   0.2 GDP-D-mannose + PAS_chr2-1_0549_M8_GNG_G3 → 0.2 GDP + PAS_chr2-1_0549_M8_GNG_G4  (Golgi)

5461. PAS chr2-1 0549 M8 GLNG Golgi N linked glycosylation II sec Mnn2pC complex (PAS_chr2-1_0549_GLNG_Golgi_N_linked_glycosylation_II_sec_Mnn2pC_complex)
   0.2 GDP-D-mannose + PAS_chr2-1_0549_M8_GNG_G3 → 0.2 GDP + PAS_chr2-1_0549_M8_GNG_G4  (Golgi)

5462. PAS_chr2-1_0554 folding into n (PAS_chr2-1_0554_folding_n)
   PAS_chr2-1_0554_peptide → PAS_chr2-1_0554_folding  (nucleus)

5463. PAS_chr2-1_0554 Misfolding (PAS_chr2-1_0554_misfold_n)
   PAS_chr2-1_0554_folding → PAS_chr2-1_0554_misfolding  (nucleus)

5464. PAS_chr2-1_0554 Misfolding (PAS_chr2-1_0554_degradation_misfolding_n)
   PAS_chr2-1_0554_misfolding → PAS_chr2-1_0554_subunit  (nucleus)

5465. PAS_chr2-1_0580_degradation_misfolding_c
   PAS_chr2-1_0580_misfolding → PAS_chr2-1_0580_subunit  (cytoplasm)

5466. r_PAS_chr2-1_0580_subunit_degradation
   530 H2O + 530 ATP + PAS_chr2-1_0580_subunit → 530 H+ + 530 Phosphate + 13 L-Glutamine + 28 L-Glutamate + 530 ADP + 10 L-Methionine + 20 L-Serine + 27 L-Alanine + 33 L-Aspartate + 29 Glycine + 12 L-Asparagine + 18 L-Arginine + 5 L-Tryptophan + 19 L-Phenylalanine + 33 L-Lysine + 15 L-Tyrosine + 33 L-Threonine + L-Cysteine + 36 L-Leucine + 5 L-Histidine + 23 L-Valine + 14 L-Proline + 35 L-Isoleucine  (cytoplasm)

5467. PAS chr2-1 0580 M8 GLNG Golgi N linked glycosylation I sec Och1p complex (PAS_chr2-1_0580_GLNG_Golgi_N_linked_glycosylation_I_sec_Och1p_complex)
   2 GDP-D-mannose + PAS_chr2-1_0580_M8 → 2 GDP + PAS_chr2-1_0580_M8_GNG_G1  (Golgi)

5468. PAS chr2-1 0580 M8 GLNG Golgi N linked glycosylation II sec MPOLI complex (PAS_chr2-1_0580_GLNG_Golgi_N_linked_glycosylation_II_sec_MPOLI_complex)
   3.6 GDP-D-mannose + PAS_chr2-1_0580_M8_GNG_G1 → 3.6 GDP + PAS_chr2-1_0580_M8_GNG_G2  (Golgi)

5469. PAS chr2-1 0580 M8 GLNG Golgi N linked glycosylation III sec MPoLII complex (PAS_chr2-1_0580_GLNG_Golgi_N_linked_glycosylation_III_sec_MPoLII_complex)
   12 GDP-D-mannose + PAS_chr2-1_0580_M8_GNG_G2 → 12 GDP + PAS_chr2-1_0580_M8_GNG_G3  (Golgi)

5470. PAS chr2-1 0580 M8 GLNG Golgi N linked glycosylation II sec Mnn2pA complex (PAS_chr2-1_0580_GLNG_Golgi_N_linked_glycosylation_II_sec_Mnn2pA_complex)
   0.4 GDP-D-mannose + PAS_chr2-1_0580_M8_GNG_G3 → 0.4 GDP + PAS_chr2-1_0580_M8_GNG_G4  (Golgi)

5471. PAS_chr2-1_0580_M8_GNG_G4 Mature (PAS_chr2-1_0580_Mature)
   PAS_chr2-1_0580_M8_GNG_G4 → PAS_chr2-1_0580_M8_GNG_G4_mature  (Golgi)

5472. PAS chr2-1 0580 M8 GLNG Golgi N linked glycosylation II sec Mnn2pB complex (PAS_chr2-1_0580_GLNG_Golgi_N_linked_glycosylation_II_sec_Mnn2pB_complex)
   0.4 GDP-D-mannose + PAS_chr2-1_0580_M8_GNG_G3 → 0.4 GDP + PAS_chr2-1_0580_M8_GNG_G4  (Golgi)

5473. PAS chr2-1 0580 M8 GLNG Golgi N linked glycosylation II sec Mnn2pC complex (PAS_chr2-1_0580_GLNG_Golgi_N_linked_glycosylation_II_sec_Mnn2pC_complex)
   0.4 GDP-D-mannose + PAS_chr2-1_0580_M8_GNG_G3 → 0.4 GDP + PAS_chr2-1_0580_M8_GNG_G4  (Golgi)

5474. PAS_chr2-1_0580_M8_GNG_G4_mature_GLER3_final demand (PAS_chr2-1_0580_GLER3_Final_demand)
   PAS_chr2-1_0580_mature → PAS_chr2-1_0580_folding  (endoplasmic reticulum)

5475. PAS_chr2-1_0649 folding into vm (PAS_chr2-1_0649_folding_vm)
   PAS_chr2-1_0649_peptide → PAS_chr2-1_0649_folding  (vacuolar membrane)

5476. PAS_chr2-1_0649 Misfolding (PAS_chr2-1_0649_misfold_vm)
   PAS_chr2-1_0649_folding → PAS_chr2-1_0649_misfolding  (vacuolar membrane)

5477. PAS_chr2-1_0649 Misfolding (PAS_chr2-1_0649_degradation_misfolding_vm)
   PAS_chr2-1_0649_misfolding → PAS_chr2-1_0649_subunit  (vacuolar membrane)

5478. PAS_chr2-1_0659_degradation_misfolding_c
   PAS_chr2-1_0659_misfolding → PAS_chr2-1_0659_subunit  (cytoplasm)

5479. r_PAS_chr2-1_0659_subunit_degradation
   747 H2O + 747 ATP + PAS_chr2-1_0659_subunit → 747 H+ + 747 Phosphate + 6 L-Glutamine + 27 L-Glutamate + 747 ADP + 11 L-Methionine + 44 L-Serine + 49 L-Alanine + 13 L-Aspartate + 48 Glycine + 21 L-Asparagine + 22 L-Arginine + 13 L-Tryptophan + 42 L-Phenylalanine + 23 L-Lysine + 30 L-Tyrosine + 35 L-Threonine + 9 L-Cysteine + 54 L-Leucine + 8 L-Histidine + 38 L-Valine + 22 L-Proline + 61 L-Isoleucine  (cytoplasm)

5480. PAS chr2-1 0659 M8 GLNG Golgi N linked glycosylation I sec Och1p complex (PAS_chr2-1_0659_GLNG_Golgi_N_linked_glycosylation_I_sec_Och1p_complex)
   GDP-D-mannose + PAS_chr2-1_0659_M8 → GDP + PAS_chr2-1_0659_M8_GNG_G1  (Golgi)

5481. PAS chr2-1 0659 M8 GLNG Golgi N linked glycosylation II sec MPOLI complex (PAS_chr2-1_0659_GLNG_Golgi_N_linked_glycosylation_II_sec_MPOLI_complex)
   1.8 GDP-D-mannose + PAS_chr2-1_0659_M8_GNG_G1 → 1.8 GDP + PAS_chr2-1_0659_M8_GNG_G2  (Golgi)

5482. PAS chr2-1 0659 M8 GLNG Golgi N linked glycosylation III sec MPoLII complex (PAS_chr2-1_0659_GLNG_Golgi_N_linked_glycosylation_III_sec_MPoLII_complex)
   6 GDP-D-mannose + PAS_chr2-1_0659_M8_GNG_G2 → 6 GDP + PAS_chr2-1_0659_M8_GNG_G3  (Golgi)

5483. PAS chr2-1 0659 M8 GLNG Golgi N linked glycosylation II sec Mnn2pA complex (PAS_chr2-1_0659_GLNG_Golgi_N_linked_glycosylation_II_sec_Mnn2pA_complex)
   0.2 GDP-D-mannose + PAS_chr2-1_0659_M8_GNG_G3 → 0.2 GDP + PAS_chr2-1_0659_M8_GNG_G4  (Golgi)

5484. PAS_chr2-1_0659_M8_GNG_G4 Mature (PAS_chr2-1_0659_Mature)
   PAS_chr2-1_0659_M8_GNG_G4 → PAS_chr2-1_0659_M8_GNG_G4_mature  (Golgi)

5485. PAS chr2-1 0659 M8 GLNG Golgi N linked glycosylation II sec Mnn2pB complex (PAS_chr2-1_0659_GLNG_Golgi_N_linked_glycosylation_II_sec_Mnn2pB_complex)
   0.2 GDP-D-mannose + PAS_chr2-1_0659_M8_GNG_G3 → 0.2 GDP + PAS_chr2-1_0659_M8_GNG_G4  (Golgi)

5486. PAS chr2-1 0659 M8 GLNG Golgi N linked glycosylation II sec Mnn2pC complex (PAS_chr2-1_0659_GLNG_Golgi_N_linked_glycosylation_II_sec_Mnn2pC_complex)
   0.2 GDP-D-mannose + PAS_chr2-1_0659_M8_GNG_G3 → 0.2 GDP + PAS_chr2-1_0659_M8_GNG_G4  (Golgi)

5487. PAS chr2-1 0661 ERAD misfold sec Kar2p complex (PAS_chr2-1_0661_misfold_ERAD_sec_Kar2p_complex)
   47 ATP + 47 H2O + PAS_chr2-1_0661 → 47 ADP + 47 Phosphate + 47 H+ + PAS_chr2-1_0661_misf  (endoplasmic reticulum)

5488. PAS_chr2-1_0661_ERAD2B
   PAS_chr2-1_0661_misf → PAS_chr2-1_0661_misf_G1  (endoplasmic reticulum)

5489. PAS_chr2-1_0661_ER no real function3 (PAS_chr2-1_0661_ERAD3B)
   PAS_chr2-1_0661_misf_G1 → PAS_chr2-1_0661_misf_G2  (endoplasmic reticulum)

5490. PAS_chr2-1_0661_ER no real function4 (PAS_chr2-1_0661_ERAD4B)
   PAS_chr2-1_0661_misf_G2 → PAS_chr2-1_0661_misf_G3  (endoplasmic reticulum)

5491. PAS chr2-1 0661 GPImisfoldII (PAS_chr2-1_0661_ERAD5B)
   PAS_chr2-1_0661_misf_G3 → PAS_chr2-1_0661_misf_G4  (endoplasmic reticulum)

5492. PAS chr2-1 0661 sec Ubc6p Ubc7p Hrd1p Hrd3p Der1p complex (PAS_chr2-1_0661_ERADM_sec_Ubc6p_Ubc7p_Hrd1p_Hrd3p_Der1p_complex)
   PAS_chr2-1_0661_misf_G4 → PAS_chr2-1_0661_misf_G5  (endoplasmic reticulum)

5493. PAS_chr2-1_0661_ERADM2_sec_Ubc6p_Ubc7p_Doa10p_complex
   PAS_chr2-1_0661_misf_G4 → PAS_chr2-1_0661_misf_G5  (endoplasmic reticulum)

5494. PAS_chr2-1_0661_cycle_accumulation
   PAS_chr2-1_0661_misf → PAS_chr2-1_0661_misf2  (endoplasmic reticulum)

5495. PAS chr2-1 0661 cycle accumulation sec acc kar2p complex (PAS_chr2-1_0661_cycle_accumulation_sec_acc_Kar2p_complex)
   470 ATP + 470 H2O + PAS_chr2-1_0661_misf2 → 470 ADP + 470 Phosphate + 470 H+ + PAS_chr2-1_0661_misfolding_acc  (endoplasmic reticulum)

5496. PAS chr2-1 0661 ERAD sec Dsk2p Rad23p Uba1p complex (PAS_chr2-1_0661_ERAD7C_sec_Dsk2p_Rad23p_Uba1p_complex)
   PAS_chr2-1_0661_misf_G6 → PAS_chr2-1_0661_misfolding  (cytoplasm)

5497. PAS_chr2-1_0661_degradation_misfolding_c
   PAS_chr2-1_0661_misfolding → PAS_chr2-1_0661_subunit  (cytoplasm)

5498. r_PAS_chr2-1_0661_subunit_degradation
   2441 H2O + 2441 ATP + PAS_chr2-1_0661_subunit → 2441 H+ + 2441 Phosphate + 78 L-Glutamine + 98 L-Glutamate + 2441 ADP + 52 L-Methionine + 120 L-Serine + 142 L-Alanine + 87 L-Aspartate + 119 Glycine + 86 L-Asparagine + 114 L-Arginine + 40 L-Tryptophan + 116 L-Phenylalanine + 72 L-Lysine + 100 L-Tyrosine + 94 L-Threonine + 29 L-Cysteine + 179 L-Leucine + 41 L-Histidine + 107 L-Valine + 84 L-Proline + 121 L-Isoleucine  (cytoplasm)

5499. PAS_chr2-1_0661_COPII_TransM_ERGL1B_sec_Sec12p_Sar1p_Sec23p_Sec24p_Bet1p_Bos1p_complex Pre budding complex forming for soluble proteins (PAS_chr2-1_0661_COPII_TransM_ERGL1B_sec_Sec12p_Sar1p_Sec23p_Sec24p_Bet1p_Bos1p_complex)
   H2O + GTP + PAS_chr2-1_0661 → Phosphate + H+ + GDP + PAS_chr2-1_0661_COP_coated  (endoplasmic reticulum)

5500. PAS_chr2-1_0661_COPII_TransM_ERGL1B_sec_Sec12p_Sar1p_Shl23p_Lst1p_Bet1p_Bos1p_complex Pre budding complex forming for soluble proteins (PAS_chr2-1_0661_COPII_TransM_ERGL1B_sec_Sec12p_Sar1p_Shl23p_Lst1p_Bet1p_Bos1p_complex)
   H2O + GTP + PAS_chr2-1_0661 → Phosphate + H+ + GDP + PAS_chr2-1_0661_COP_coated  (endoplasmic reticulum)

5501. PAS_chr2-1_0661 Mature (PAS_chr2-1_0661_Mature)
   PAS_chr2-1_0661 → PAS_chr2-1_0661_mature  (Golgi)

5502. PAS_chr2-1_0668 folding into vm (PAS_chr2-1_0668_folding_vm)
   PAS_chr2-1_0668_peptide → PAS_chr2-1_0668_folding  (vacuolar membrane)

5503. PAS_chr2-1_0668 Misfolding (PAS_chr2-1_0668_misfold_vm)
   PAS_chr2-1_0668_folding → PAS_chr2-1_0668_misfolding  (vacuolar membrane)

5504. PAS_chr2-1_0668 Misfolding (PAS_chr2-1_0668_degradation_misfolding_vm)
   PAS_chr2-1_0668_misfolding → PAS_chr2-1_0668_subunit  (vacuolar membrane)

5505. PAS_chr2-1_0673 folding into m (PAS_chr2-1_0673_folding_m)
   PAS_chr2-1_0673_peptide → PAS_chr2-1_0673_folding  (mitochondrion)

5506. PAS_chr2-1_0673 Misfolding (PAS_chr2-1_0673_misfold_m)
   PAS_chr2-1_0673_folding → PAS_chr2-1_0673_misfolding  (mitochondrion)

5507. PAS_chr2-1_0673 Misfolding (PAS_chr2-1_0673_degradation_misfolding_m)
   PAS_chr2-1_0673_misfolding → PAS_chr2-1_0673_subunit  (mitochondrion)

5508. PAS_chr2-1_0687_degradation_misfolding_c
   PAS_chr2-1_0687_misfolding → PAS_chr2-1_0687_subunit  (cytoplasm)

5509. r_PAS_chr2-1_0687_subunit_degradation
   178 H2O + 178 ATP + PAS_chr2-1_0687_subunit → 178 H+ + 178 Phosphate + 2 L-Glutamine + 3 L-Glutamate + 178 ADP + 6 L-Methionine + 10 L-Serine + 13 L-Alanine + 3 L-Aspartate + 22 Glycine + 3 L-Asparagine + 2 L-Arginine + 7 L-Phenylalanine + 4 L-Lysine + 4 L-Tyrosine + 3 L-Threonine + 3 L-Cysteine + 18 L-Leucine + 2 L-Histidine + 13 L-Valine + 4 L-Proline + 16 L-Isoleucine  (cytoplasm)

5510. PAS chr2-1 0687 M8 GLNG Golgi N linked glycosylation I sec Och1p complex (PAS_chr2-1_0687_GLNG_Golgi_N_linked_glycosylation_I_sec_Och1p_complex)
   GDP-D-mannose + PAS_chr2-1_0687_M8 → GDP + PAS_chr2-1_0687_M8_GNG_G1  (Golgi)

5511. PAS chr2-1 0687 M8 GLNG Golgi N linked glycosylation II sec MPOLI complex (PAS_chr2-1_0687_GLNG_Golgi_N_linked_glycosylation_II_sec_MPOLI_complex)
   1.8 GDP-D-mannose + PAS_chr2-1_0687_M8_GNG_G1 → 1.8 GDP + PAS_chr2-1_0687_M8_GNG_G2  (Golgi)

5512. PAS chr2-1 0687 M8 GLNG Golgi N linked glycosylation III sec MPoLII complex (PAS_chr2-1_0687_GLNG_Golgi_N_linked_glycosylation_III_sec_MPoLII_complex)
   6 GDP-D-mannose + PAS_chr2-1_0687_M8_GNG_G2 → 6 GDP + PAS_chr2-1_0687_M8_GNG_G3  (Golgi)

5513. PAS chr2-1 0687 M8 GLNG Golgi N linked glycosylation II sec Mnn2pA complex (PAS_chr2-1_0687_GLNG_Golgi_N_linked_glycosylation_II_sec_Mnn2pA_complex)
   0.2 GDP-D-mannose + PAS_chr2-1_0687_M8_GNG_G3 → 0.2 GDP + PAS_chr2-1_0687_M8_GNG_G4  (Golgi)

5514. PAS_chr2-1_0687_M8_GNG_G4 Mature (PAS_chr2-1_0687_Mature)
   PAS_chr2-1_0687_M8_GNG_G4 → PAS_chr2-1_0687_M8_GNG_G4_mature  (Golgi)

5515. PAS chr2-1 0687 M8 GLNG Golgi N linked glycosylation II sec Mnn2pB complex (PAS_chr2-1_0687_GLNG_Golgi_N_linked_glycosylation_II_sec_Mnn2pB_complex)
   0.2 GDP-D-mannose + PAS_chr2-1_0687_M8_GNG_G3 → 0.2 GDP + PAS_chr2-1_0687_M8_GNG_G4  (Golgi)

5516. PAS chr2-1 0687 M8 GLNG Golgi N linked glycosylation II sec Mnn2pC complex (PAS_chr2-1_0687_GLNG_Golgi_N_linked_glycosylation_II_sec_Mnn2pC_complex)
   0.2 GDP-D-mannose + PAS_chr2-1_0687_M8_GNG_G3 → 0.2 GDP + PAS_chr2-1_0687_M8_GNG_G4  (Golgi)

5517. PAS_chr2-1_0692_degradation_misfolding_c
   PAS_chr2-1_0692_misfolding → PAS_chr2-1_0692_subunit  (cytoplasm)

5518. r_PAS_chr2-1_0692_subunit_degradation
   392 H2O + 392 ATP + PAS_chr2-1_0692_subunit → 392 H+ + 392 Phosphate + 16 L-Glutamine + 5 L-Glutamate + 392 ADP + 9 L-Methionine + 37 L-Serine + 18 L-Alanine + 7 L-Aspartate + 18 Glycine + 9 L-Asparagine + 7 L-Arginine + 2 L-Tryptophan + 19 L-Phenylalanine + 18 L-Lysine + 12 L-Tyrosine + 12 L-Threonine + 5 L-Cysteine + 45 L-Leucine + 2 L-Histidine + 23 L-Valine + 12 L-Proline + 27 L-Isoleucine  (cytoplasm)

5519. PAS chr2-1 0692 M8 GLNG Golgi N linked glycosylation I sec Och1p complex (PAS_chr2-1_0692_GLNG_Golgi_N_linked_glycosylation_I_sec_Och1p_complex)
   GDP-D-mannose + PAS_chr2-1_0692_M8 → GDP + PAS_chr2-1_0692_M8_GNG_G1  (Golgi)

5520. PAS chr2-1 0692 M8 GLNG Golgi N linked glycosylation II sec MPOLI complex (PAS_chr2-1_0692_GLNG_Golgi_N_linked_glycosylation_II_sec_MPOLI_complex)
   1.8 GDP-D-mannose + PAS_chr2-1_0692_M8_GNG_G1 → 1.8 GDP + PAS_chr2-1_0692_M8_GNG_G2  (Golgi)

5521. PAS chr2-1 0692 M8 GLNG Golgi N linked glycosylation III sec MPoLII complex (PAS_chr2-1_0692_GLNG_Golgi_N_linked_glycosylation_III_sec_MPoLII_complex)
   6 GDP-D-mannose + PAS_chr2-1_0692_M8_GNG_G2 → 6 GDP + PAS_chr2-1_0692_M8_GNG_G3  (Golgi)

5522. PAS chr2-1 0692 M8 GLNG Golgi N linked glycosylation II sec Mnn2pA complex (PAS_chr2-1_0692_GLNG_Golgi_N_linked_glycosylation_II_sec_Mnn2pA_complex)
   0.2 GDP-D-mannose + PAS_chr2-1_0692_M8_GNG_G3 → 0.2 GDP + PAS_chr2-1_0692_M8_GNG_G4  (Golgi)

5523. PAS_chr2-1_0692_M8_GNG_G4 Mature (PAS_chr2-1_0692_Mature)
   PAS_chr2-1_0692_M8_GNG_G4 → PAS_chr2-1_0692_M8_GNG_G4_mature  (Golgi)

5524. PAS chr2-1 0692 M8 GLNG Golgi N linked glycosylation II sec Mnn2pB complex (PAS_chr2-1_0692_GLNG_Golgi_N_linked_glycosylation_II_sec_Mnn2pB_complex)
   0.2 GDP-D-mannose + PAS_chr2-1_0692_M8_GNG_G3 → 0.2 GDP + PAS_chr2-1_0692_M8_GNG_G4  (Golgi)

5525. PAS chr2-1 0692 M8 GLNG Golgi N linked glycosylation II sec Mnn2pC complex (PAS_chr2-1_0692_GLNG_Golgi_N_linked_glycosylation_II_sec_Mnn2pC_complex)
   0.2 GDP-D-mannose + PAS_chr2-1_0692_M8_GNG_G3 → 0.2 GDP + PAS_chr2-1_0692_M8_GNG_G4  (Golgi)

5526. PAS_chr2-1_0694 folding into n (PAS_chr2-1_0694_folding_n)
   PAS_chr2-1_0694_peptide → PAS_chr2-1_0694_folding  (nucleus)

5527. PAS_chr2-1_0694 Misfolding (PAS_chr2-1_0694_misfold_n)
   PAS_chr2-1_0694_folding → PAS_chr2-1_0694_misfolding  (nucleus)

5528. PAS_chr2-1_0694 Misfolding (PAS_chr2-1_0694_degradation_misfolding_n)
   PAS_chr2-1_0694_misfolding → PAS_chr2-1_0694_subunit  (nucleus)

5529. Mach_Ribosome_Assembly_Factors_complex_formation
   PAS_chr1-4_0519_folding [cytoplasm] + PAS_chr2-1_0710_folding [cytoplasm] + PAS_chr4_0419_folding [nucleus] + PAS_chr3_0230_folding [cytoplasm] + PAS_chr2-2_0149_folding [nucleus] + PAS_chr1-4_0015_folding [cytoplasm] + PAS_chr2-1_0868_folding [nucleus] + PAS_chr4_0269_folding [nucleus] + PAS_chr2-1_0694_folding [nucleus] + PAS_chr4_0552_folding [cytoplasm] + PAS_chr1-1_0443_folding [nucleus] + PAS_chr4_0701_folding [nucleus] + PAS_chr1-1_0349_folding [nucleus] + PAS_chr1-1_0331_folding [nucleus] + PAS_chr2-1_0267_folding [cytoplasm] + PAS_chr3_1041_folding [nucleus] + PAS_chr2-1_0655_folding [nucleus] + PAS_chr2-2_0130_folding [nucleus] + PAS_chr1-1_0292_folding [nucleus] + PAS_chr2-2_0242_folding [nucleus] + PAS_chr2-1_0378_folding [nucleus] + PAS_chr2-1_0680_folding [nucleus] + PAS_chr3_0549_folding [cytoplasm] + PAS_chr2-2_0196_folding [nucleus] + PAS_chr3_0672_folding [cytoplasm] + PAS_chr1-4_0642_folding [nucleus] + PAS_chr3_1176_folding [cytoplasm] + PAS_chr2-2_0106_folding [cytoplasm] + PAS_chr4_0808_folding [cytoplasm] + PAS_chr4_0512_folding [nucleus] + PAS_chr3_0573_folding [nucleus] + PAS_chr1-3_0112_folding [nucleus] + PAS_chr1-4_0461_folding [cytoplasm] + PAS_chr1-1_0199_folding [cytoplasm] + PAS_chr3_0131_folding [nucleus] + PAS_chr3_0110_folding [nucleus] + PAS_chr2-1_0781_folding [nucleus] + PAS_chr4_0402_folding [cytoplasm] + PAS_chr1-4_0592_folding [nucleus] + PAS_chr3_0818_folding [nucleus] + AT250_GQ_6803631_folding [cytoplasm] + PAS_chr4_0831_folding [nucleus] + PAS_chr1-1_0065_folding [nucleus] + PAS_chr4_0185_folding [nucleus] + PAS_chr3_0785_folding [nucleus] + PAS_chr1-3_0228_folding [nucleus] + PAS_chr4_0742_folding [nucleus] + PAS_chr4_0231_folding [nucleus] + PAS_chr2-1_0863_folding [nucleus] + PAS_chr2-2_0045_folding [nucleus] + PAS_chr2-1_0861_folding [nucleus] + PAS_chr3_0240_folding [nucleus] + PAS_chr4_0872_folding [nucleus] + PAS_chr2-1_0606_folding [nucleus] + PAS_chr1-1_0335_folding [nucleus] + PAS_chr1-4_0403_folding [nucleus] + PAS_chr3_0782_folding [nucleus] + PAS_chr1-1_0004_folding [nucleus] + PAS_chr2-1_0592_folding [nucleus] + PAS_chr4_0667_folding [nucleus] + PAS_chr1-4_0640_folding [nucleus] + PAS_chr3_0344_folding [nucleus] + PAS_chr3_0065_folding [nucleus] + PAS_chr1-1_0061_folding [nucleus] + PAS_chr1-1_0046_folding [nucleus] + PAS_chr1-4_0521_folding [cytoplasm] + PAS_chr1-4_0539_folding [nucleus] + PAS_chr3_0268_folding [nucleus] + PAS_chr3_0683_folding [nucleus] + PAS_chr2-2_0247_folding [cytoplasm] + PAS_chr1-4_0262_folding [cytoplasm] + PAS_chr4_0750_folding [nucleus] + PAS_chr1-3_0123_folding [nucleus] + PAS_chr4_0278_folding [nucleus] + PAS_chr2-1_0222_folding [cytoplasm] + PAS_chr1-1_0179_folding [nucleus] + PAS_chr4_0717_folding [nucleus] + PAS_chr3_0207_folding [nucleus] + PAS_chr3_0757_folding [nucleus] + PAS_chr4_0661_folding [nucleus] + PAS_chr4_0728_folding [nucleus] + PAS_chr1-1_0031_folding [cytoplasm] + PAS_chr4_0464_folding [nucleus] + PAS_chr1-4_0276_folding [nucleus] + PAS_chr2-1_0234_folding [nucleus] + PAS_chr1-1_0058_folding [nucleus] + PAS_chr2-2_0129_folding [nucleus] + PAS_c121_0005_folding [nucleus] + PAS_chr1-1_0291_folding [nucleus] + PAS_chr4_0258_folding [nucleus] + PAS_chr4_0803_folding [nucleus] + PAS_chr2-1_0380_folding [cytoplasm] + PAS_chr4_0082_folding [cytoplasm] + PAS_chr1-3_0193_folding [cytoplasm] + PAS_chr1-1_0364_folding [cytoplasm] + PAS_chr1-4_0285_folding [nucleus] + PAS_chr1-1_0446_folding [cytoplasm] + PAS_chr2-1_0245_folding [nucleus] + PAS_chr2-2_0099_folding [nucleus] + PAS_chr4_0528_folding [cytoplasm] + PAS_chr4_0030_folding [nucleus] + PAS_chr3_0991_folding [nucleus] + PAS_chr1-3_0272_folding [nucleus] + PAS_chr1-1_0414_folding [nucleus] + PAS_chr1-4_0356_folding [nucleus] + PAS_chr3_0094_folding [nucleus] + PAS_chr1-1_0022_folding [nucleus] + PAS_chr2-1_0105_folding [cytoplasm] + PAS_chr3_1103_folding [nucleus] + AT250_GQ_6805098_folding [cytoplasm] + PAS_chr1-3_0056_folding [nucleus] + PAS_chr2-1_0030_folding [nucleus] + PAS_chr1-1_0186_folding [cytoplasm] + PAS_chr2-1_0725_folding [nucleus] + PAS_chr3_0432_folding [cytoplasm] + PAS_chr1-4_0277_folding [nucleus] + PAS_chr4_0716_folding [nucleus] + PAS_chr1-4_0311_folding [nucleus] + PAS_chr1-1_0377_folding [nucleus] + PAS_chr2-1_0709_folding [nucleus] + AT250_GQ_6803480_folding [cytoplasm] + PAS_chr1-3_0151_folding [cytoplasm] + PAS_chr3_0738_folding [nucleus] + PAS_chr3_0684_folding [nucleus] + PAS_chr2-2_0412_folding [cytoplasm] + PAS_chr2-1_0410_folding [cytoplasm] + PAS_chr3_0681_folding [mitochondrion] + PAS_chr2-2_0055_folding [nucleus] + PAS_chr1-1_0187_folding [nucleus] + PAS_chr4_0547_folding [nucleus] + PAS_chr4_0966_folding [nucleus] + PAS_chr1-4_0507_folding [cytoplasm] + PAS_chr2-2_0476_folding [cytoplasm] + PAS_chr1-4_0664_folding [nucleus] + PAS_chr3_0202_folding [cytoplasm] + PAS_chr3_0038_folding [cytoplasm] + PAS_chr2-2_0379_folding [nucleus] + PAS_chr4_0952_folding [nucleus] + PAS_chr4_0201_folding [cytoplasm] + PAS_chr1-3_0110_folding [nucleus] + PAS_chr3_1118_folding [nucleus] + PAS_chr4_0423_folding [nucleus] + PAS_chr1-4_0493_folding [nucleus] + PAS_chr3_0160_folding [nucleus] + PAS_chr3_1036_folding [nucleus] + PAS_chr3_0846_folding [nucleus] + PAS_chr4_0930_folding [nucleus] + PAS_chr1-3_0188_folding [nucleus] + PAS_chr1-1_0088_folding [nucleus] + PAS_chr1-4_0319_folding [nucleus] + PAS_chr3_0212_folding [nucleus] + PAS_chr4_0105_folding [nucleus] + PAS_chr3_0903_folding [nucleus] + PAS_chr4_0394_folding [cytoplasm] + PAS_chr1-4_0211_folding [nucleus] + PAS_chr1-3_0101_folding [cytoplasm] + PAS_chr4_0901_folding [nucleus] → Mach_Ribosome_Assembly_Factors_complex [cytoplasm]

5530. PAS_chr2-1_0695_degradation_misfolding_c
   PAS_chr2-1_0695_misfolding → PAS_chr2-1_0695_subunit  (cytoplasm)

5531. r_PAS_chr2-1_0695_subunit_degradation
   269 H2O + 269 ATP + PAS_chr2-1_0695_subunit → 269 H+ + 269 Phosphate + 5 L-Glutamine + 5 L-Glutamate + 269 ADP + 7 L-Methionine + 13 L-Serine + 19 L-Alanine + 10 L-Aspartate + 10 Glycine + 8 L-Asparagine + 6 L-Arginine + 2 L-Tryptophan + 15 L-Phenylalanine + 12 L-Lysine + 12 L-Tyrosine + 13 L-Threonine + 4 L-Cysteine + 28 L-Leucine + 4 L-Histidine + 18 L-Valine + 5 L-Proline + 12 L-Isoleucine  (cytoplasm)

5532. PAS chr2-1 0695 M8 GLNG Golgi N linked glycosylation I sec Och1p complex (PAS_chr2-1_0695_GLNG_Golgi_N_linked_glycosylation_I_sec_Och1p_complex)
   2 GDP-D-mannose + PAS_chr2-1_0695_M8 → 2 GDP + PAS_chr2-1_0695_M8_GNG_G1  (Golgi)

5533. PAS chr2-1 0695 M8 GLNG Golgi N linked glycosylation II sec MPOLI complex (PAS_chr2-1_0695_GLNG_Golgi_N_linked_glycosylation_II_sec_MPOLI_complex)
   3.6 GDP-D-mannose + PAS_chr2-1_0695_M8_GNG_G1 → 3.6 GDP + PAS_chr2-1_0695_M8_GNG_G2  (Golgi)

5534. PAS chr2-1 0695 M8 GLNG Golgi N linked glycosylation III sec MPoLII complex (PAS_chr2-1_0695_GLNG_Golgi_N_linked_glycosylation_III_sec_MPoLII_complex)
   12 GDP-D-mannose + PAS_chr2-1_0695_M8_GNG_G2 → 12 GDP + PAS_chr2-1_0695_M8_GNG_G3  (Golgi)

5535. PAS chr2-1 0695 M8 GLNG Golgi N linked glycosylation II sec Mnn2pA complex (PAS_chr2-1_0695_GLNG_Golgi_N_linked_glycosylation_II_sec_Mnn2pA_complex)
   0.4 GDP-D-mannose + PAS_chr2-1_0695_M8_GNG_G3 → 0.4 GDP + PAS_chr2-1_0695_M8_GNG_G4  (Golgi)

5536. PAS_chr2-1_0695_M8_GNG_G4 Mature (PAS_chr2-1_0695_Mature)
   PAS_chr2-1_0695_M8_GNG_G4 → PAS_chr2-1_0695_M8_GNG_G4_mature  (Golgi)

5537. PAS chr2-1 0695 M8 GLNG Golgi N linked glycosylation II sec Mnn2pB complex (PAS_chr2-1_0695_GLNG_Golgi_N_linked_glycosylation_II_sec_Mnn2pB_complex)
   0.4 GDP-D-mannose + PAS_chr2-1_0695_M8_GNG_G3 → 0.4 GDP + PAS_chr2-1_0695_M8_GNG_G4  (Golgi)

5538. PAS chr2-1 0695 M8 GLNG Golgi N linked glycosylation II sec Mnn2pC complex (PAS_chr2-1_0695_GLNG_Golgi_N_linked_glycosylation_II_sec_Mnn2pC_complex)
   0.4 GDP-D-mannose + PAS_chr2-1_0695_M8_GNG_G3 → 0.4 GDP + PAS_chr2-1_0695_M8_GNG_G4  (Golgi)

5539. PAS_chr2-1_0697 folding into n (PAS_chr2-1_0697_folding_n)
   PAS_chr2-1_0697_peptide → PAS_chr2-1_0697_folding  (nucleus)

5540. PAS_chr2-1_0697 Misfolding (PAS_chr2-1_0697_misfold_n)
   PAS_chr2-1_0697_folding → PAS_chr2-1_0697_misfolding  (nucleus)

5541. PAS_chr2-1_0697 Misfolding (PAS_chr2-1_0697_degradation_misfolding_n)
   PAS_chr2-1_0697_misfolding → PAS_chr2-1_0697_subunit  (nucleus)

5542. PAS_chr2-1_0698 folding into m (PAS_chr2-1_0698_folding_m)
   PAS_chr2-1_0698_peptide → PAS_chr2-1_0698_folding  (mitochondrion)

5543. PAS_chr2-1_0698 Misfolding (PAS_chr2-1_0698_misfold_m)
   PAS_chr2-1_0698_folding → PAS_chr2-1_0698_misfolding  (mitochondrion)

5544. PAS_chr2-1_0698 Misfolding (PAS_chr2-1_0698_degradation_misfolding_m)
   PAS_chr2-1_0698_misfolding → PAS_chr2-1_0698_subunit  (mitochondrion)

5545. PAS_chr2-1_0716 folding into m (PAS_chr2-1_0716_folding_m)
   PAS_chr2-1_0716_peptide → PAS_chr2-1_0716_folding  (mitochondrion)

5546. PAS_chr2-1_0716 Misfolding (PAS_chr2-1_0716_misfold_m)
   PAS_chr2-1_0716_folding → PAS_chr2-1_0716_misfolding  (mitochondrion)

5547. PAS_chr2-1_0716 Misfolding (PAS_chr2-1_0716_degradation_misfolding_m)
   PAS_chr2-1_0716_misfolding → PAS_chr2-1_0716_subunit  (mitochondrion)

5548. PAS_chr2-1_0727_degradation_misfolding_c
   PAS_chr2-1_0727_misfolding → PAS_chr2-1_0727_subunit  (cytoplasm)

5549. r_PAS_chr2-1_0727_subunit_degradation
   579 H2O + 579 ATP + PAS_chr2-1_0727_subunit → 579 H+ + 579 Phosphate + 6 L-Glutamine + 17 L-Glutamate + 579 ADP + 12 L-Methionine + 34 L-Serine + 24 L-Alanine + 18 L-Aspartate + 29 Glycine + 17 L-Asparagine + 11 L-Arginine + 3 L-Tryptophan + 41 L-Phenylalanine + 20 L-Lysine + 18 L-Tyrosine + 16 L-Threonine + 7 L-Cysteine + 68 L-Leucine + 8 L-Histidine + 32 L-Valine + 24 L-Proline + 42 L-Isoleucine  (cytoplasm)

5550. PAS chr2-1 0727 M8 GLNG Golgi N linked glycosylation I sec Och1p complex (PAS_chr2-1_0727_GLNG_Golgi_N_linked_glycosylation_I_sec_Och1p_complex)
   3 GDP-D-mannose + PAS_chr2-1_0727_M8 → 3 GDP + PAS_chr2-1_0727_M8_GNG_G1  (Golgi)

5551. PAS chr2-1 0727 M8 GLNG Golgi N linked glycosylation II sec MPOLI complex (PAS_chr2-1_0727_GLNG_Golgi_N_linked_glycosylation_II_sec_MPOLI_complex)
   5.4 GDP-D-mannose + PAS_chr2-1_0727_M8_GNG_G1 → 5.4 GDP + PAS_chr2-1_0727_M8_GNG_G2  (Golgi)

5552. PAS chr2-1 0727 M8 GLNG Golgi N linked glycosylation III sec MPoLII complex (PAS_chr2-1_0727_GLNG_Golgi_N_linked_glycosylation_III_sec_MPoLII_complex)
   18 GDP-D-mannose + PAS_chr2-1_0727_M8_GNG_G2 → 18 GDP + PAS_chr2-1_0727_M8_GNG_G3  (Golgi)

5553. PAS chr2-1 0727 M8 GLNG Golgi N linked glycosylation II sec Mnn2pA complex (PAS_chr2-1_0727_GLNG_Golgi_N_linked_glycosylation_II_sec_Mnn2pA_complex)
   0.6 GDP-D-mannose + PAS_chr2-1_0727_M8_GNG_G3 → 0.6 GDP + PAS_chr2-1_0727_M8_GNG_G4  (Golgi)

5554. PAS_chr2-1_0727_M8_GNG_G4 Mature (PAS_chr2-1_0727_Mature)
   PAS_chr2-1_0727_M8_GNG_G4 → PAS_chr2-1_0727_M8_GNG_G4_mature  (Golgi)

5555. PAS chr2-1 0727 M8 GLNG Golgi N linked glycosylation II sec Mnn2pB complex (PAS_chr2-1_0727_GLNG_Golgi_N_linked_glycosylation_II_sec_Mnn2pB_complex)
   0.6 GDP-D-mannose + PAS_chr2-1_0727_M8_GNG_G3 → 0.6 GDP + PAS_chr2-1_0727_M8_GNG_G4  (Golgi)

5556. PAS chr2-1 0727 M8 GLNG Golgi N linked glycosylation II sec Mnn2pC complex (PAS_chr2-1_0727_GLNG_Golgi_N_linked_glycosylation_II_sec_Mnn2pC_complex)
   0.6 GDP-D-mannose + PAS_chr2-1_0727_M8_GNG_G3 → 0.6 GDP + PAS_chr2-1_0727_M8_GNG_G4  (Golgi)

5557. PAS_chr2-1_0739_degradation_misfolding_c
   PAS_chr2-1_0739_misfolding → PAS_chr2-1_0739_subunit  (cytoplasm)

5558. r_PAS_chr2-1_0739_subunit_degradation
   1316 H2O + 1316 ATP + PAS_chr2-1_0739_subunit → 1316 H+ + 1316 Phosphate + 37 L-Glutamine + 64 L-Glutamate + 1316 ADP + 16 L-Methionine + 118 L-Serine + 47 L-Alanine + 62 L-Aspartate + 41 Glycine + 68 L-Asparagine + 45 L-Arginine + 13 L-Tryptophan + 48 L-Phenylalanine + 60 L-Lysine + 34 L-Tyrosine + 50 L-Threonine + 13 L-Cysteine + 96 L-Leucine + 25 L-Histidine + 69 L-Valine + 41 L-Proline + 67 L-Isoleucine  (cytoplasm)

5559. PAS chr2-1 0739 M8 GLNG Golgi N linked glycosylation I sec Och1p complex (PAS_chr2-1_0739_GLNG_Golgi_N_linked_glycosylation_I_sec_Och1p_complex)
   4 GDP-D-mannose + PAS_chr2-1_0739_M8 → 4 GDP + PAS_chr2-1_0739_M8_GNG_G1  (Golgi)

5560. PAS chr2-1 0739 M8 GLNG Golgi N linked glycosylation II sec MPOLI complex (PAS_chr2-1_0739_GLNG_Golgi_N_linked_glycosylation_II_sec_MPOLI_complex)
   7.2 GDP-D-mannose + PAS_chr2-1_0739_M8_GNG_G1 → 7.2 GDP + PAS_chr2-1_0739_M8_GNG_G2  (Golgi)

5561. PAS chr2-1 0739 M8 GLNG Golgi N linked glycosylation III sec MPoLII complex (PAS_chr2-1_0739_GLNG_Golgi_N_linked_glycosylation_III_sec_MPoLII_complex)
   24 GDP-D-mannose + PAS_chr2-1_0739_M8_GNG_G2 → 24 GDP + PAS_chr2-1_0739_M8_GNG_G3  (Golgi)

5562. PAS chr2-1 0739 M8 GLNG Golgi N linked glycosylation II sec Mnn2pA complex (PAS_chr2-1_0739_GLNG_Golgi_N_linked_glycosylation_II_sec_Mnn2pA_complex)
   0.8 GDP-D-mannose + PAS_chr2-1_0739_M8_GNG_G3 → 0.8 GDP + PAS_chr2-1_0739_M8_GNG_G4  (Golgi)

5563. PAS_chr2-1_0739_M8_GNG_G4 Mature (PAS_chr2-1_0739_Mature)
   PAS_chr2-1_0739_M8_GNG_G4 → PAS_chr2-1_0739_M8_GNG_G4_mature  (Golgi)

5564. PAS chr2-1 0739 M8 GLNG Golgi N linked glycosylation II sec Mnn2pB complex (PAS_chr2-1_0739_GLNG_Golgi_N_linked_glycosylation_II_sec_Mnn2pB_complex)
   0.8 GDP-D-mannose + PAS_chr2-1_0739_M8_GNG_G3 → 0.8 GDP + PAS_chr2-1_0739_M8_GNG_G4  (Golgi)

5565. PAS chr2-1 0739 M8 GLNG Golgi N linked glycosylation II sec Mnn2pC complex (PAS_chr2-1_0739_GLNG_Golgi_N_linked_glycosylation_II_sec_Mnn2pC_complex)
   0.8 GDP-D-mannose + PAS_chr2-1_0739_M8_GNG_G3 → 0.8 GDP + PAS_chr2-1_0739_M8_GNG_G4  (Golgi)

5566. PAS_chr2-1_0751_degradation_misfolding_c
   PAS_chr2-1_0751_misfolding → PAS_chr2-1_0751_subunit  (cytoplasm)

5567. r_PAS_chr2-1_0751_subunit_degradation
   55 H2O + 55 ATP + PAS_chr2-1_0751_subunit → 55 H+ + 55 Phosphate + 2 L-Glutamate + 55 ADP + 2 L-Methionine + 2 L-Serine + 5 L-Alanine + 3 L-Aspartate + 3 Glycine + 4 L-Asparagine + 3 L-Arginine + 2 L-Phenylalanine + 3 L-Lysine + 2 L-Tyrosine + L-Threonine + 2 L-Leucine + L-Histidine + L-Valine + 3 L-Proline + 5 L-Isoleucine  (cytoplasm)

5568. PAS chr2-1 0751 M8 GLNG Golgi N linked glycosylation I sec Och1p complex (PAS_chr2-1_0751_GLNG_Golgi_N_linked_glycosylation_I_sec_Och1p_complex)
   GDP-D-mannose + PAS_chr2-1_0751_M8 → GDP + PAS_chr2-1_0751_M8_GNG_G1  (Golgi)

5569. PAS chr2-1 0751 M8 GLNG Golgi N linked glycosylation II sec MPOLI complex (PAS_chr2-1_0751_GLNG_Golgi_N_linked_glycosylation_II_sec_MPOLI_complex)
   1.8 GDP-D-mannose + PAS_chr2-1_0751_M8_GNG_G1 → 1.8 GDP + PAS_chr2-1_0751_M8_GNG_G2  (Golgi)

5570. PAS chr2-1 0751 M8 GLNG Golgi N linked glycosylation III sec MPoLII complex (PAS_chr2-1_0751_GLNG_Golgi_N_linked_glycosylation_III_sec_MPoLII_complex)
   6 GDP-D-mannose + PAS_chr2-1_0751_M8_GNG_G2 → 6 GDP + PAS_chr2-1_0751_M8_GNG_G3  (Golgi)

5571. PAS chr2-1 0751 M8 GLNG Golgi N linked glycosylation II sec Mnn2pA complex (PAS_chr2-1_0751_GLNG_Golgi_N_linked_glycosylation_II_sec_Mnn2pA_complex)
   0.2 GDP-D-mannose + PAS_chr2-1_0751_M8_GNG_G3 → 0.2 GDP + PAS_chr2-1_0751_M8_GNG_G4  (Golgi)

5572. PAS_chr2-1_0751_M8_GNG_G4 Mature (PAS_chr2-1_0751_Mature)
   PAS_chr2-1_0751_M8_GNG_G4 → PAS_chr2-1_0751_M8_GNG_G4_mature  (Golgi)

5573. PAS chr2-1 0751 M8 GLNG Golgi N linked glycosylation II sec Mnn2pB complex (PAS_chr2-1_0751_GLNG_Golgi_N_linked_glycosylation_II_sec_Mnn2pB_complex)
   0.2 GDP-D-mannose + PAS_chr2-1_0751_M8_GNG_G3 → 0.2 GDP + PAS_chr2-1_0751_M8_GNG_G4  (Golgi)

5574. PAS chr2-1 0751 M8 GLNG Golgi N linked glycosylation II sec Mnn2pC complex (PAS_chr2-1_0751_GLNG_Golgi_N_linked_glycosylation_II_sec_Mnn2pC_complex)
   0.2 GDP-D-mannose + PAS_chr2-1_0751_M8_GNG_G3 → 0.2 GDP + PAS_chr2-1_0751_M8_GNG_G4  (Golgi)

5575. PAS_chr2-1_0753_DSB_PDI_BIP_NEFS_complex Formation of folding complex with Kar2ATP and disulfide bond formation (PAS_chr2-1_0753_DSB_sec_BIP_NEFS_complex)
   13.35 ATP + 13.35 H2O + PAS_chr2-1_0753 → 13.35 ADP + 13.35 Phosphate + 13.35 H+ + PAS_chr2-1_0753_Kar2ATPcplx  (endoplasmic reticulum)

5576. PAS_chr2-1_0753_degradation_misfolding_c
   PAS_chr2-1_0753_misfolding → PAS_chr2-1_0753_subunit  (cytoplasm)

5577. r_PAS_chr2-1_0753_subunit_degradation
   666 H2O + 666 ATP + PAS_chr2-1_0753_subunit → 666 H+ + 666 Phosphate + 16 L-Glutamine + 31 L-Glutamate + 666 ADP + 10 L-Methionine + 33 L-Serine + 21 L-Alanine + 33 L-Aspartate + 32 Glycine + 29 L-Asparagine + 23 L-Arginine + 13 L-Tryptophan + 27 L-Phenylalanine + 35 L-Lysine + 27 L-Tyrosine + 34 L-Threonine + 3 L-Cysteine + 46 L-Leucine + 18 L-Histidine + 38 L-Valine + 20 L-Proline + 25 L-Isoleucine  (cytoplasm)

5578. PAS chr2-1 0753 DSB M8 GLNG Golgi N linked glycosylation I sec Och1p complex (PAS_chr2-1_0753_GLNG_Golgi_N_linked_glycosylation_I_sec_Och1p_complex)
   2 GDP-D-mannose + PAS_chr2-1_0753_DSB_M8 → 2 GDP + PAS_chr2-1_0753_DSB_M8_GNG_G1  (Golgi)

5579. PAS chr2-1 0753 DSB M8 GLNG Golgi N linked glycosylation II sec MPOLI complex (PAS_chr2-1_0753_GLNG_Golgi_N_linked_glycosylation_II_sec_MPOLI_complex)
   3.6 GDP-D-mannose + PAS_chr2-1_0753_DSB_M8_GNG_G1 → 3.6 GDP + PAS_chr2-1_0753_DSB_M8_GNG_G2  (Golgi)

5580. PAS chr2-1 0753 DSB M8 GLNG Golgi N linked glycosylation III sec MPoLII complex (PAS_chr2-1_0753_GLNG_Golgi_N_linked_glycosylation_III_sec_MPoLII_complex)
   12 GDP-D-mannose + PAS_chr2-1_0753_DSB_M8_GNG_G2 → 12 GDP + PAS_chr2-1_0753_DSB_M8_GNG_G3  (Golgi)

5581. PAS chr2-1 0753 DSB M8 GLNG Golgi N linked glycosylation II sec Mnn2pA complex (PAS_chr2-1_0753_GLNG_Golgi_N_linked_glycosylation_II_sec_Mnn2pA_complex)
   0.4 GDP-D-mannose + PAS_chr2-1_0753_DSB_M8_GNG_G3 → 0.4 GDP + PAS_chr2-1_0753_DSB_M8_GNG_G4  (Golgi)

5582. PAS_chr2-1_0753_DSB_M8_GNG_G4 Mature (PAS_chr2-1_0753_Mature)
   PAS_chr2-1_0753_DSB_M8_GNG_G4 → PAS_chr2-1_0753_DSB_M8_GNG_G4_mature  (Golgi)

5583. PAS chr2-1 0753 DSB M8 GLNG Golgi N linked glycosylation II sec Mnn2pB complex (PAS_chr2-1_0753_GLNG_Golgi_N_linked_glycosylation_II_sec_Mnn2pB_complex)
   0.4 GDP-D-mannose + PAS_chr2-1_0753_DSB_M8_GNG_G3 → 0.4 GDP + PAS_chr2-1_0753_DSB_M8_GNG_G4  (Golgi)

5584. PAS chr2-1 0753 DSB M8 GLNG Golgi N linked glycosylation II sec Mnn2pC complex (PAS_chr2-1_0753_GLNG_Golgi_N_linked_glycosylation_II_sec_Mnn2pC_complex)
   0.4 GDP-D-mannose + PAS_chr2-1_0753_DSB_M8_GNG_G3 → 0.4 GDP + PAS_chr2-1_0753_DSB_M8_GNG_G4  (Golgi)

5585. PAS_chr2-1_0756 folding into vm (PAS_chr2-1_0756_folding_vm)
   PAS_chr2-1_0756_peptide → PAS_chr2-1_0756_folding  (vacuolar membrane)

5586. PAS_chr2-1_0756 Misfolding (PAS_chr2-1_0756_misfold_vm)
   PAS_chr2-1_0756_folding → PAS_chr2-1_0756_misfolding  (vacuolar membrane)

5587. PAS_chr2-1_0756 Misfolding (PAS_chr2-1_0756_degradation_misfolding_vm)
   PAS_chr2-1_0756_misfolding → PAS_chr2-1_0756_subunit  (vacuolar membrane)

5588. PAS_chr2-1_0759_degradation_misfolding_c
   PAS_chr2-1_0759_misfolding → PAS_chr2-1_0759_subunit  (cytoplasm)

5589. r_PAS_chr2-1_0759_subunit_degradation
   557 H2O + 557 ATP + PAS_chr2-1_0759_subunit → 557 H+ + 557 Phosphate + 18 L-Glutamine + 17 L-Glutamate + 557 ADP + 12 L-Methionine + 34 L-Serine + 20 L-Alanine + 22 L-Aspartate + 17 Glycine + 20 L-Asparagine + 12 L-Arginine + 5 L-Tryptophan + 28 L-Phenylalanine + 31 L-Lysine + 14 L-Tyrosine + 18 L-Threonine + 10 L-Cysteine + 62 L-Leucine + 10 L-Histidine + 29 L-Valine + 19 L-Proline + 32 L-Isoleucine  (cytoplasm)

5590. PAS chr2-1 0759 M8 GLNG Golgi N linked glycosylation I sec Och1p complex (PAS_chr2-1_0759_GLNG_Golgi_N_linked_glycosylation_I_sec_Och1p_complex)
   3 GDP-D-mannose + PAS_chr2-1_0759_M8 → 3 GDP + PAS_chr2-1_0759_M8_GNG_G1  (Golgi)

5591. PAS chr2-1 0759 M8 GLNG Golgi N linked glycosylation II sec MPOLI complex (PAS_chr2-1_0759_GLNG_Golgi_N_linked_glycosylation_II_sec_MPOLI_complex)
   5.4 GDP-D-mannose + PAS_chr2-1_0759_M8_GNG_G1 → 5.4 GDP + PAS_chr2-1_0759_M8_GNG_G2  (Golgi)

5592. PAS chr2-1 0759 M8 GLNG Golgi N linked glycosylation III sec MPoLII complex (PAS_chr2-1_0759_GLNG_Golgi_N_linked_glycosylation_III_sec_MPoLII_complex)
   18 GDP-D-mannose + PAS_chr2-1_0759_M8_GNG_G2 → 18 GDP + PAS_chr2-1_0759_M8_GNG_G3  (Golgi)

5593. PAS chr2-1 0759 M8 GLNG Golgi N linked glycosylation II sec Mnn2pA complex (PAS_chr2-1_0759_GLNG_Golgi_N_linked_glycosylation_II_sec_Mnn2pA_complex)
   0.6 GDP-D-mannose + PAS_chr2-1_0759_M8_GNG_G3 → 0.6 GDP + PAS_chr2-1_0759_M8_GNG_G4  (Golgi)

5594. PAS_chr2-1_0759_M8_GNG_G4 Mature (PAS_chr2-1_0759_Mature)
   PAS_chr2-1_0759_M8_GNG_G4 → PAS_chr2-1_0759_M8_GNG_G4_mature  (Golgi)

5595. PAS chr2-1 0759 M8 GLNG Golgi N linked glycosylation II sec Mnn2pB complex (PAS_chr2-1_0759_GLNG_Golgi_N_linked_glycosylation_II_sec_Mnn2pB_complex)
   0.6 GDP-D-mannose + PAS_chr2-1_0759_M8_GNG_G3 → 0.6 GDP + PAS_chr2-1_0759_M8_GNG_G4  (Golgi)

5596. PAS chr2-1 0759 M8 GLNG Golgi N linked glycosylation II sec Mnn2pC complex (PAS_chr2-1_0759_GLNG_Golgi_N_linked_glycosylation_II_sec_Mnn2pC_complex)
   0.6 GDP-D-mannose + PAS_chr2-1_0759_M8_GNG_G3 → 0.6 GDP + PAS_chr2-1_0759_M8_GNG_G4  (Golgi)

5597. PAS_chr2-1_0760 folding into m (PAS_chr2-1_0760_folding_m)
   PAS_chr2-1_0760_peptide → PAS_chr2-1_0760_folding  (mitochondrion)

5598. PAS_chr2-1_0760 Misfolding (PAS_chr2-1_0760_misfold_m)
   PAS_chr2-1_0760_folding → PAS_chr2-1_0760_misfolding  (mitochondrion)